Peptide metabolism in Bacillus cereus G9842
Subsystem of AGORA2 Bacillus cereus G9842, a genome-scale metabolic model of Bacillus cereus G9842, version 2.01. It holds 18 reactions and 7 genes.

- L-alanyl-L-aspartate + H2O <=> L-alanine + L-aspartate in the cytosol. Hydrolysis of L-alanyl-L-aspartate (EC 3.4.11.23), encoded by (6666666.58845.peg.3899 or 6666666.58845.peg.4233) or 6666666.58845.peg.2294 or (6666666.58845.peg.5363 or 6666666.58845.peg.129 or 6666666.58845.peg.1469) or 6666666.58845.peg.4947. MetaNetX MNXR63966.
- L-alanyl-L-glutamine + H2O <=> L-alanine + L-glutamine in the cytosol. Hydrolysis of L-alanyl-L-glutamine (EC 3.4.11.23), encoded by (6666666.58845.peg.3899 or 6666666.58845.peg.4233) or 6666666.58845.peg.2294 or (6666666.58845.peg.5363 or 6666666.58845.peg.129 or 6666666.58845.peg.1469) or 6666666.58845.peg.4947. MetaNetX MNXR63967.
- L-alanyl-L-glutamate + H2O <=> L-alanine + L-glutamate in the cytosol. Hydrolysis of L-alanyl-L-glutamate (EC 3.4.11.23), encoded by (6666666.58845.peg.3899 or 6666666.58845.peg.4233) or 6666666.58845.peg.2294 or (6666666.58845.peg.5363 or 6666666.58845.peg.129 or 6666666.58845.peg.1469) or 6666666.58845.peg.4947. MetaNetX MNXR46338.
- L-alanylglycine + H2O <=> L-alanine + Glycine in the cytosol. Hydrolysis of L-alanylglycine (EC 3.4.11.23), encoded by (6666666.58845.peg.3899 or 6666666.58845.peg.4233) or 6666666.58845.peg.2294 or (6666666.58845.peg.5363 or 6666666.58845.peg.129 or 6666666.58845.peg.1469) or 6666666.58845.peg.4947. MetaNetX MNXR63968.
- L-alanyl-L-histidine + H2O <=> L-alanine + L-histidine in the cytosol. Hydrolysis of L-alanyl-L-histidine (EC 3.4.11.23), encoded by (6666666.58845.peg.3899 or 6666666.58845.peg.4233) or 6666666.58845.peg.2294 or (6666666.58845.peg.5363 or 6666666.58845.peg.129 or 6666666.58845.peg.1469) or 6666666.58845.peg.4947. MetaNetX MNXR63969.
- L-alanyl-L-leucine + H2O <=> L-alanine + L-leucine in the cytosol. Hydrolysis of L-alanyl-L-leucine (EC 3.4.11.23), encoded by (6666666.58845.peg.3899 or 6666666.58845.peg.4233) or 6666666.58845.peg.2294 or (6666666.58845.peg.5363 or 6666666.58845.peg.129 or 6666666.58845.peg.1469) or 6666666.58845.peg.4947. MetaNetX MNXR14387.
- L-alanyl-L-threonine + H2O <=> L-alanine + L-threonine in the cytosol. Hydrolysis of L-alanyl-L-threonine (EC 3.4.11.23), encoded by (6666666.58845.peg.3899 or 6666666.58845.peg.4233) or 6666666.58845.peg.2294 or (6666666.58845.peg.5363 or 6666666.58845.peg.129 or 6666666.58845.peg.1469) or 6666666.58845.peg.4947. MetaNetX MNXR80879.
- H2O + L-methionyl-L-alanine <=> L-alanine + L-methionine in the cytosol. Hydrolysis of L-methionyl-L-alanine (EC 3.4.11.23), encoded by (6666666.58845.peg.3899 or 6666666.58845.peg.4233) or (6666666.58845.peg.5363 or 6666666.58845.peg.129 or 6666666.58845.peg.1469) or 6666666.58845.peg.4947 or 6666666.58845.peg.2294. MetaNetX MNXR80876.
- Glycyl-L-methionine + H2O <=> Glycine + L-methionine in the cytosol. Hydrolysis of Glycyl-L-methionine (EC 3.4.11.23), encoded by (6666666.58845.peg.3899 or 6666666.58845.peg.4233) or 6666666.58845.peg.2294 or (6666666.58845.peg.5363 or 6666666.58845.peg.129 or 6666666.58845.peg.1469) or 6666666.58845.peg.4947. MetaNetX MNXR63965.
- Glycyl-L-asparagine + H2O <=> L-asparagine + Glycine in the cytosol. Hydrolysis of Glycyl-L-asparagine (EC 3.4.11.23), encoded by (6666666.58845.peg.3899 or 6666666.58845.peg.4233) or 6666666.58845.peg.2294 or (6666666.58845.peg.5363 or 6666666.58845.peg.129 or 6666666.58845.peg.1469) or 6666666.58845.peg.4947. MetaNetX MNXR63971.
- Glycyl-L-aspartate + H2O <=> L-aspartate + Glycine in the cytosol. Hydrolysis of Glycyl-L-aspartate (EC 3.4.11.23), encoded by (6666666.58845.peg.3899 or 6666666.58845.peg.4233) or 6666666.58845.peg.2294 or (6666666.58845.peg.5363 or 6666666.58845.peg.129 or 6666666.58845.peg.1469) or 6666666.58845.peg.4947. MetaNetX MNXR63975.
- Glycyl-L-glutamine + H2O <=> L-glutamine + Glycine in the cytosol. Hydrolysis of Glycyl-L-glutamine (EC 3.4.11.23), encoded by (6666666.58845.peg.3899 or 6666666.58845.peg.4233) or 6666666.58845.peg.2294 or (6666666.58845.peg.5363 or 6666666.58845.peg.129 or 6666666.58845.peg.1469) or 6666666.58845.peg.4947. MetaNetX MNXR63972.
- Glycyl-L-glutamate + H2O <=> L-glutamate + Glycine in the cytosol. Hydrolysis of Glycyl-L-glutamate (EC 3.4.11.23), encoded by (6666666.58845.peg.3899 or 6666666.58845.peg.4233) or 6666666.58845.peg.2294 or (6666666.58845.peg.5363 or 6666666.58845.peg.129 or 6666666.58845.peg.1469) or 6666666.58845.peg.4947. MetaNetX MNXR63973.
- Glycylleucine + H2O <=> Glycine + L-leucine in the cytosol. Hydrolysis of Glycylleucine (EC 3.4.11.2), encoded by (6666666.58845.peg.3899 or 6666666.58845.peg.4233) or 6666666.58845.peg.2294 or (6666666.58845.peg.5363 or 6666666.58845.peg.129 or 6666666.58845.peg.1469) or 6666666.58845.peg.4947. MetaNetX MNXR100349.
- Glycylphenylalanine + H2O <=> Glycine + L-phenylalanine in the cytosol. Hydrolysis of Glycylphenylalanine (EC 3.4.11.2), encoded by (6666666.58845.peg.3899 or 6666666.58845.peg.4233) or 6666666.58845.peg.2294 or (6666666.58845.peg.5363 or 6666666.58845.peg.129 or 6666666.58845.peg.1469) or 6666666.58845.peg.4947. MetaNetX MNXR100357.
- Glycylproline + H2O <=> Glycine + L-proline in the cytosol. Hydrolysis of Prolylglycine (EC 3.4.13.18), encoded by (6666666.58845.peg.3899 or 6666666.58845.peg.4233) or 6666666.58845.peg.2294 or (6666666.58845.peg.5363 or 6666666.58845.peg.129 or 6666666.58845.peg.1469) or 6666666.58845.peg.4947. MetaNetX MNXR100360.
- Glycyl-L-tyrosine + H2O <=> Glycine + L-tyrosine in the cytosol. Hydrolysis of Glycyl-L-tyrosine (EC 3.4.11.23), encoded by (6666666.58845.peg.3899 or 6666666.58845.peg.4233) or 6666666.58845.peg.2294 or (6666666.58845.peg.5363 or 6666666.58845.peg.129 or 6666666.58845.peg.1469) or 6666666.58845.peg.4947. MetaNetX MNXR29607.
- Gly-Cys + H2O => L-cysteine + Glycine in the cytosol. Gly-Cys aminopeptidase, encoded by (6666666.58845.peg.3899 or 6666666.58845.peg.4233) or 6666666.58845.peg.2294 or (6666666.58845.peg.5363 or 6666666.58845.peg.129 or 6666666.58845.peg.1469) or 6666666.58845.peg.4947. MetaNetX MNXR29604.

Genes: 6666666.58845.peg.3899, 6666666.58845.peg.4233, 6666666.58845.peg.2294, 6666666.58845.peg.5363, 6666666.58845.peg.129, 6666666.58845.peg.1469, 6666666.58845.peg.4947